Peptidoglycan biosynthesis - Brucella suis bv. 3
KEGG pathway bsz00550
Organism: Brucella suis bv. 3 (Prokaryotes > Bacteria > Alphaproteobacteria > Brucella)
The steps and any description are KEGG's general ones. This genome's genes are matched to them by orthology.
Class: Metabolism > Glycan biosynthesis and metabolism

Reactions
- UDP-N-acetyl-alpha-D-glucosamine => UDP-N-acetyl-3-(1-carboxyvinyl)-D-glucosamine. Phosphoenolpyruvate + UDP-N-acetyl-alpha-D-glucosamine <=> UDP-N-acetyl-3-(1-carboxyvinyl)-D-glucosamine + Orthophosphate (R00660, EC 2.5.1.7). Catalysed by UDP-N-acetylglucosamine 1-carboxyvinyltransferase: murA (DK67_1984).
- UDP-N-acetyl-3-(1-carboxyvinyl)-D-glucosamine => UDP-N-acetylmuramate. UDP-N-acetylmuramate + NAD+ <=> UDP-N-acetyl-3-(1-carboxyvinyl)-D-glucosamine + NADH + H+ (R03191, EC 1.3.1.98). Catalysed by UDP-N-acetylmuramate dehydrogenase: murB (DK67_878).
- UDP-N-acetylmuramate => UDP-N-acetylmuramoyl-L-alanine. ATP + UDP-N-acetylmuramate + L-Alanine <=> ADP + Orthophosphate + UDP-N-acetylmuramoyl-L-alanine (R03193, EC 6.3.2.8). Catalysed by UDP-N-acetylmuramate--alanine ligase: murC (DK67_877).
- UDP-N-acetylmuramoyl-L-alanine => UDP-N-acetylmuramoyl-L-alanyl-D-glutamate. ATP + UDP-N-acetylmuramoyl-L-alanine + D-Glutamate <=> ADP + Orthophosphate + UDP-N-acetylmuramoyl-L-alanyl-D-glutamate (R02783, EC 6.3.2.9). Catalysed by UDP-N-acetylmuramoylalanine--D-glutamate ligase: murD (DK67_874).
- UDP-N-acetylmuramoyl-L-alanyl-gamma-D-glutamyl-L-lysine + D-Alanyl-D-alanine => UDPMurNAc(oyl-L-Ala-D-gamma-Glu-L-Lys-D-Ala-D-Ala). ATP + UDP-N-acetylmuramoyl-L-alanyl-gamma-D-glutamyl-L-lysine + D-Alanyl-D-alanine <=> ADP + Orthophosphate + UDPMurNAc(oyl-L-Ala-D-gamma-Glu-L-Lys-D-Ala-D-Ala) (R04573, EC 6.3.2.10). Catalysed by UDP-N-acetylmuramoyl-tripeptide--D-alanyl-D-alanine ligase: murF (DK67_872).
- UDPMurNAc(oyl-L-Ala-D-gamma-Glu-L-Lys-D-Ala-D-Ala) + di-trans,poly-cis-Undecaprenyl phosphate => MurAc(oyl-L-Ala-D-gamma-Glu-L-Lys-D-Ala-D-Ala)-diphospho-undecaprenol. UDPMurNAc(oyl-L-Ala-D-gamma-Glu-L-Lys-D-Ala-D-Ala) + di-trans,poly-cis-Undecaprenyl phosphate <=> UMP + MurAc(oyl-L-Ala-D-gamma-Glu-L-Lys-D-Ala-D-Ala)-diphospho-undecaprenol (R05629, EC 2.7.8.13). Catalysed by phospho-N-acetylmuramoyl-pentapeptide-transferase: mraY (DK67_873).
- MurAc(oyl-L-Ala-D-gamma-Glu-L-Lys-D-Ala-D-Ala)-diphospho-undecaprenol => Undecaprenyl-diphospho-N-acetylmuramoyl-(N-acetylglucosamine)-L-alanyl-gamma-D-glutamyl-L-lysyl-D-alanyl-D-alanine. MurAc(oyl-L-Ala-D-gamma-Glu-L-Lys-D-Ala-D-Ala)-diphospho-undecaprenol + UDP-N-acetyl-alpha-D-glucosamine <=> Undecaprenyl-diphospho-N-acetylmuramoyl-(N-acetylglucosamine)-L-alanyl-gamma-D-glutamyl-L-lysyl-D-alanyl-D-alanine + UDP (R05662, EC 2.4.1.227). Catalysed by UDP-N-acetylglucosamine--N-acetylmuramyl-(pentapeptide) pyrophosphoryl-undecaprenol N-acetylglucosamine transferase: murG (DK67_876).
- UDP-N-acetylmuramoyl-L-alanyl-D-glutamate => UDP-N-acetylmuramoyl-L-alanyl-gamma-D-glutamyl-meso-2,6-diaminopimelate. ATP + UDP-N-acetylmuramoyl-L-alanyl-D-glutamate + meso-2,6-Diaminoheptanedioate <=> ADP + Orthophosphate + UDP-N-acetylmuramoyl-L-alanyl-gamma-D-glutamyl-meso-2,6-diaminopimelate (R02788, EC 6.3.2.13). Catalysed by UDP-N-acetylmuramoyl-L-alanyl-D-glutamate--2,6-diaminopimelate ligase: murE (DK67_871).
- UDP-N-acetylmuramoyl-L-alanyl-gamma-D-glutamyl-meso-2,6-diaminopimelate + D-Alanyl-D-alanine => UDP-N-acetylmuramoyl-L-alanyl-D-glutamyl-6-carboxy-L-lysyl-D-alanyl-D-alanine. ATP + UDP-N-acetylmuramoyl-L-alanyl-gamma-D-glutamyl-meso-2,6-diaminopimelate + D-Alanyl-D-alanine <=> ADP + Orthophosphate + UDP-N-acetylmuramoyl-L-alanyl-D-glutamyl-6-carboxy-L-lysyl-D-alanyl-D-alanine (R04617, EC 6.3.2.10). Catalysed by UDP-N-acetylmuramoyl-tripeptide--D-alanyl-D-alanine ligase: murF.
- UDP-N-acetylmuramoyl-L-alanyl-D-glutamyl-6-carboxy-L-lysyl-D-alanyl-D-alanine + di-trans,poly-cis-Undecaprenyl phosphate => Undecaprenyl-diphospho-N-acetylmuramoyl-L-alanyl-D-glutamyl-meso-2,6-diaminopimeloyl-D-alanyl-D-alanine. UDP-N-acetylmuramoyl-L-alanyl-D-glutamyl-6-carboxy-L-lysyl-D-alanyl-D-alanine + di-trans,poly-cis-Undecaprenyl phosphate <=> UMP + Undecaprenyl-diphospho-N-acetylmuramoyl-L-alanyl-D-glutamyl-meso-2,6-diaminopimeloyl-D-alanyl-D-alanine (R05630, EC 2.7.8.13). Catalysed by phospho-N-acetylmuramoyl-pentapeptide-transferase: mraY.
- Undecaprenyl-diphospho-N-acetylmuramoyl-L-alanyl-D-glutamyl-meso-2,6-diaminopimeloyl-D-alanyl-D-alanine => Undecaprenyl-diphospho-N-acetylmuramoyl-(N-acetylglucosamine)-L-alanyl-D-glutamyl-meso-2,6-diaminopimeloyl-D-alanyl-D-alanine. Undecaprenyl-diphospho-N-acetylmuramoyl-L-alanyl-D-glutamyl-meso-2,6-diaminopimeloyl-D-alanyl-D-alanine + UDP-N-acetyl-alpha-D-glucosamine <=> Undecaprenyl-diphospho-N-acetylmuramoyl-(N-acetylglucosamine)-L-alanyl-D-glutamyl-meso-2,6-diaminopimeloyl-D-alanyl-D-alanine + UDP (R05032, EC 2.4.1.227). Catalysed by UDP-N-acetylglucosamine--N-acetylmuramyl-(pentapeptide) pyrophosphoryl-undecaprenol N-acetylglucosamine transferase: murG.
- UDP-N-acetyl-3-(1-carboxyvinyl)-D-glucosamine => UDP-N-acetylmuramate. UDP-N-acetylmuramate + NADP+ <=> UDP-N-acetyl-3-(1-carboxyvinyl)-D-glucosamine + NADPH + H+ (R03192, EC 1.3.1.98). Catalysed by UDP-N-acetylmuramate dehydrogenase: murB.
- D-Alanine <=> D-Alanyl-D-alanine. ATP + 2 D-Alanine <=> ADP + Orthophosphate + D-Alanyl-D-alanine (R01150, EC 6.3.2.4). Catalysed by D-alanine-D-alanine ligase: ddlA (DK67_1026), DK67_879.
- trans,trans-Farnesyl diphosphate => di-trans,poly-cis-Undecaprenyl diphosphate. trans,trans-Farnesyl diphosphate + 8 Isopentenyl diphosphate <=> di-trans,poly-cis-Undecaprenyl diphosphate + 8 Diphosphate (R06447, EC 2.5.1.31). Catalysed by undecaprenyl diphosphate synthase: uppS (DK67_1132).
- di-trans,poly-cis-Undecaprenyl diphosphate => di-trans,poly-cis-Undecaprenyl phosphate. di-trans,poly-cis-Undecaprenyl diphosphate + H2O <=> di-trans,poly-cis-Undecaprenyl phosphate + Orthophosphate (R05627, EC 3.6.1.27). Catalysed by undecaprenyl-diphosphatase: uppP (DK67_2989).

Other genes on the map
- mtgA (DK67_569): monofunctional biosynthetic peptidoglycan transglycosylase [K03814; EC 2.4.99.28]
- DK67_1507: penicillin-binding , 1A family protein [K05366; EC 2.4.99.28, 3.4.16.4]
- DK67_1815: penicillin-binding , 1A family protein [K05366; EC 2.4.99.28, 3.4.16.4]
- DK67_78: penicillin-binding , 1A family protein [K05366; EC 2.4.99.28, 3.4.16.4]
- ftsW (DK67_875): cell division protein FtsW [K03588; EC 2.4.99.28]
- DK67_870: penicillin binding transpeptidase domain protein [K03587; EC 3.4.16.4]
- DK67_1119: D-alanyl-D-alanine carboxypeptidase family protein [K07258; EC 3.4.16.4]
- DK67_1888: D-alanyl-D-alanine carboxypeptidase family protein [K07258; EC 3.4.16.4]
